FNEF8-bin_6_1 (celawson87/reverseEcology): Synthesis and degradation of ketone bodies
Organism: an organism or community that the file does not name
3 reactions and 6 genes.
The model file names no subsystems; reactions are grouped by the subsystem or pathway that their identifiers have in BiGG, VMH, KEGG or MetaCyc, so a group may be only a fragment of its pathway.

reaction | equation | compartment | EC | gene rule | PMID
3 Hydroxybutanoate NAD oxidoreductase | NAD + (R)-3-Hydroxybutanoate <-> NADH + H+ + Acetoacetate | cytosol | 1.1.1.30 | FNEF8-bin_6_._genome_._CDS_._4004 or FNEF8-bin_6_._genome_._CDS_._3687 | -
succinyl CoA acetoacetate CoA transferase | Succinyl-CoA + Acetoacetate <-> Succinate + Acetoacetyl-CoA | cytosol | 2.8.3.5 | FNEF8-bin_6_._genome_._CDS_._2497 or FNEF8-bin_6_._genome_._CDS_._2496 | -
S 3 hydroxy 3 methylglutaryl CoA acetoacetate lyase acetyl CoA forming | HMG-CoA <-> Acetyl-CoA + Acetoacetate | cytosol | 4.1.3.4 | FNEF8-bin_6_._genome_._CDS_._3685 or FNEF8-bin_6_._genome_._CDS_._4513 | -